Cardiolipin Biosynthesis CL(a-15:0/16:0/17:0/a-21:0) (SMP0234911)

Organism: Homo sapiens
Category: Metabolite Pathway / Metabolic

Summary
Cardiolipin (CL) is an important component of the inner mitochondrial membrane where it constitutes about 20% of the total lipid composition. It is essential for the optimal function of numerous enzymes that are involved in mitochondrial energy metabolism (Wikipedia). Cardiolipin biosynthesis occurs mainly in the mitochondria, but there also exists an alternative synthesis route for CDP-diacylglycerol that takes place in the endoplasmic reticulum. This second route may supplement this pathway. All membrane-localized enzymes are coloured dark green in the image. First, dihydroxyacetone phosphate (or glycerone phosphate) from glycolysis is used by the cytosolic enzyme glycerol-3-phosphate dehydrogenase [NAD(+)] to synthesize sn-glycerol 3-phosphate. Second, the mitochondrial outer membrane enzyme glycerol-3-phosphate acyltransferase esterifies an acyl-group to the sn-1 position of sn-glycerol 3-phosphate to form 1-acyl-sn-glycerol 3-phosphate (lysophosphatidic acid or LPA). Third, the enzyme 1-acyl-sn-glycerol-3-phosphate acyltransferase converts LPA into phosphatidic acid (PA or 1,2-diacyl-sn-glycerol 3-phosphate) by esterifying an acyl-group to the sn-2 position of the glycerol backbone. PA is then transferred to the inner mitochondrial membrane to continue cardiolipin synthesis. Fourth, magnesium-dependent phosphatidate cytidylyltransferase catalyzes the conversion of PA into CDP-diacylglycerol. Fifth, CDP-diacylglycerol--glycerol-3-phosphate 3-phosphatidyltransferase synthesizes phosphatidylglycerophosphate (PGP). Sixth, phosphatidylglycerophosphatase and protein-tyrosine phosphatase dephosphorylates PGP to form phosphatidylglycerol (PG). Last, cardiolipin synthase catalyzes the synthesis of cardiolipin by transferring a phosphatidyl group from a second CDP-diacylglycerol to PG. It requires a divalent metal cation cofactor.

Reactions among these elements
1. Dihydroxyacetone phosphate + NADH => Glycerol 3-phosphate + NAD; enzyme: Glycerol-3-phosphate dehydrogenase [NAD(+)], cytoplasmic (GPD1)

Proteins
Glycerol-3-phosphate dehydrogenase [NAD(+)], cytoplasmic (GPD1, P21695); 1-Acyl-sn-glycerol-3-phosphate acyltransferase epsilon (AGPAT5, Q9NUQ2); Phosphatidate cytidylyltransferase 2 (CDS2, O95674); CDP-diacylglycerol--glycerol-3-phosphate 3-phosphatidyltransferase, mitochondrial (PGS1, Q32NB8); Phosphatidylglycerophosphatase and protein-tyrosine phosphatase 1 (PTPMT1, Q8WUK0); Cardiolipin synthase (CRLS1, Q9UJA2); Glycerol-3-phosphate acyltransferase

Genes in the diagram
GPAM

Metabolites
Anteisopentadecanoyl-CoA; Coenzyme A; Cytidine monophosphate; Cytidine triphosphate; Dihydroxyacetone phosphate; Glycerol 3-phosphate; Hydrogen Ion; NAD; NADH; PG(16:0/16:0); Phosphate; Pyrophosphate; Water

References
PMID 16678169, PMID 21173190, PMID 22409430, PMID 18238778, PMID 16460752, PMID 24549054, PMID 7772607, PMID 14702039, PMID 17974005